312175.13 (emmamglass/PATHGENN), a genome-scale metabolic model of Leptospira interrogans serovar Bataviae: subsystems with one or two reactions
The model file names no subsystems; reactions are grouped by the subsystem or pathway that their identifiers have in BiGG, VMH, KEGG or MetaCyc, so a group may be only a fragment of its pathway.
The model names genes by KEGG entries, such as lil:LB_082. These are probably homologs, not this organism's own genes.

1. 1-carboxyvinyl carboxyphosphonate phosphorylmutase, EC 2.7.8.23
   Carboxyphosphonoenolpyruvate <=> Carboxyphosphonopyruvate  (cytosol)
   Genes: ag:CAA48139
2. carboxyphosphonopyruvate carboxy-lyase, EC 2.7.8.23
   Carboxyphosphonopyruvate + H+ <=> (Hydroxyphosphinyl)pyruvate + CO2  (cytosol)
   Genes: ag:CAA48139
Subsystem: Phosphonate and phosphinate metabolism

1. rxn07573, EC 1.1.1.-
   3-Oxostearoyl-CoA + NADPH + H+ <=> 3-Hydroxystearoyl-CoA + NADP  (cytosol)
   Genes: lil:LB_082 or lil:LA_2324 or phc:BBI08_16515 or spoa:EQM13_17665 or dwd:DSCW_59070 or lis:LIL_20108 or shv:AAT16_01780 or pola:BXQ17_06285 or cly:Celly_1438 or wfu:AXE80_01330 or gsb:GSUB_07665 or ock:EXM22_00360 or lil:LA_0020 or lis:LIL_20102 or lil:LA_3484
Subsystem: Biosynthesis of unsaturated fatty acids

1. GDPmannose:dolichyl-phosphate O-beta-D-mannosyltransferase, EC 2.4.1.83
   GDP-mannose + Dolichyl phosphate + H+ <=> Dolichyl phosphate D-mannose + GDP  (cytosol)
   Genes: fnu:FN1094 or asz:ASN_1158 or mag:amb1082 or dov:DSCO28_00810
2. Dolichyl-phosphate beta-glucosyltransferase, EC 2.4.1.117
   UDP-glucose + H+ + Dolichyl phosphate <=> Dolichyl beta-D-glucosyl phosphate + UDP  (cytosol)
   Genes: ttr:Tter_0104
Subsystem: N-Glycan biosynthesis

1. D-Arabinose-5-Phosphate Aldose-Ketose-Isomerase, EC 5.3.1.13
   D-Ribulose5-phosphate <=> D-Arabinose5-phosphate  (cytosol)
   Genes: lil:LA_0046 or bmar:HF888_03850
Subsystem: superpathway of (Kdo)2-lipid A biosynthesis

1. Hydroxymethylglutaryl Coenzyme A Lyase, EC 4.1.3.4
   HMG-CoA => Acetyl-CoA + Acetoacetate  (cytosol)
   Genes: lil:LA_0845
2. Succinyl-Coa:Acetoacetate Coa-Transferase, EC 2.8.3.5
   Acetoacetate + Succinyl-CoA <=> Succinate + Acetoacetyl-CoA  (cytosol)
   Genes: lil:LA_1424
Subsystem: Synthesis and degradation of ketone bodies

1. 2-Oxoglutarate dehydrogenase complex, EC 1.2.1.M9, 1.2.4.2, 1.8.1.4
   NAD + CoA + 2-Oxoglutarate <=> NADH + CO2 + Succinyl-CoA  (cytosol)
   Genes: lil:LA_1222 or lil:LA_2115 or lil:LA_2886 or lil:LA_1224 or lis:LIL_11147
Subsystem: superpathway of cytosolic glycolysis (plants), pyruvate dehydrogenase and TCA cycle

1. Udp-N-Acetyl-D-Glucosamine:Undecaprenyl-Phosphate N-Acetyl-D-Glucosamine Phosphotransferase, EC 2.7.8.33
   UDP-N-acetylglucosamine + Undecaprenylphosphate <=> Undecaprenyl diphospho N-acetyl-glucosamine + UMP  (cytosol)
   Genes: gur:Gura_3046 or lie:LIF_A2654
Subsystem: enterobacterial common antigen biosynthesis

1. Benzoyl-Coa,Nadph:Oxygen Oxidoreductase (2,3-Hydroxylating), EC 1.14.12.21, 1.14.13.208
   Benzoyl-CoA + NADPH + O2 + H+ => 2,3-Dihydro-2,3-dihydroxybenzoyl-CoA + H2O + NADP  (cytosol)
   Genes: azr:CJ010_18915
Subsystem: benzoyl-CoA degradation I (aerobic)

1. Estrone 3-sulfate sulfohydrolase, EC 3.1.6.1, 3.1.6.2
   Estrone 3-sulfate + H2O => Estrone + Sulfate + H+  (cytosol)
   Genes: meku:HUW50_24170 or vir:X953_15095 or alus:STSP2_02144
Subsystem: Steroid hormone biosynthesis

1. Transketolase, Putative, EC 2.2.1.1
   D-fructose-6-phosphate + Glyceraldehyde3-phosphate <=> D-Xylulose5-phosphate + D-Erythrose4-phosphate  (cytosol)
   Genes: lil:LA_2632 or lil:LA_3219
2. Sedoheptulose 1,7-Bisphosphate D-Glyceraldehyde-3-Phosphate-Lyase, EC 4.1.2.-, 4.1.2.13
   Glycerone-phosphate + D-Erythrose4-phosphate <=> Sedoheptulose 1,7-bisphosphate  (cytosol)
   Genes: lil:LA_1532
Subsystem: Carbon fixation in photosynthetic organisms

1. Pyruvate Dehydrogenase, EC 1.2.1.-, 1.2.1.M10, 1.2.4.1
   NAD + CoA + Pyruvate <=> NADH + CO2 + Acetyl-CoA  (cytosol)
   Genes: pfe:PSF113_3716 or sen:SACE_4756 or lil:LA_2010 or lil:LA_2008 or lil:LA_2009 or lil:LA_2115 or lil:LA_2886 or lis:LIL_11147
Subsystem: pyruvate fermentation to acetate and lactate I

1. O3-Acetyl-L-serine acetate-lyase (adding hydrogen sulfide), EC 2.5.1.47
   O-Acetyl-L-serine + Selenide <=> Selenocysteine + Acetate  (cytosol)
   Genes: lil:LA_1719 or lil:LA_2097
Subsystem: superpathway of seleno-compound metabolism

1. ALAR, EC 5.1.1.1
   L-Alanine <=> D-Alanine  (cytosol)
   Genes: lil:LB_317
2. ALAALAr, EC 6.3.2.4
   2 D-Alanine + ATP => ADP + Phosphate + H+ + Ala-Ala  (cytosol)
   Genes: lil:LA_2058 or lis:LIL_11428 or ccro:CMC5_022300
Subsystem: D-Alanine metabolism

1. Acrylamidase, EC 3.5.1.4
   Acrylamide + H2O => Acrylate + NH3  (cytosol)
   Genes: lil:LA_1333 or fbt:D770_25305 or lagg:B0E33_10030
Subsystem: Styrene degradation

1. Atech2, EC 4.2.1.119, 4.2.1.17, 4.2.1.55
   3-Hydroxybutanoyl-CoA <=> H2O + Crotonyl-CoA  (cytosol)
   Genes: lil:LA_1032 or lie:LIF_A2699 or lis:LIL_10573
Subsystem: unsaturated, even numbered fatty acid beta-oxidation

1. S-Adenosyl-L-Methionine:Dtdp-3-Amino-3,6-Dideoxy-Alpha-D-Glucopyranose 3-N,N-Dimethyltransferase, EC 2.1.1.235
   dTDP-3-amino-3,6-dideoxy-D-glucose + 2 S-Adenosyl-L-methionine => dTDP-D-mycaminose + 2 S-Adenosyl-homocysteine + 2 H+  (cytosol)
   Genes: samb:SAM23877_5630
2. Dtdp-3-Amino-3,4,6-Trideoxy-D-Glucose:2-Oxoglutarate Aminotransferase, EC 2.6.1.-
   dTDP-3-oxo-4,6-dideoxy-D-glucose + L-Glutamate <=> dTDP-3-amino-3,4,6-trideoxy-D-glucose + 2-Oxoglutarate  (cytosol)
   Genes: pvd:CFBP1590__4426
Subsystem: Polyketide sugar unit biosynthesis

1. R05506, EC 2.3.1.-, 2.3.1.16
   Benzoyl acetyl-CoA + CoA <=> Acetyl-CoA + Benzoyl-CoA  (cytosol)
   Genes: lil:LA_4114 or lis:LIL_11435
Subsystem: Ethylbenzene degradation

1. rxn04482
   (S)-4-Hydroxymandelate + FMN <=> FMNH2 + 4-Hydroxybenzoylformate  (cytosol)
   Genes: dfg:B0537_05970
2. rxn04480
   Pyridoxamine phosphate + dTDP 1-ester with (6R)-5,6-dihydro-4-hydroxy-6-methyl-5-oxo-2H-pyran <=> Pyridoxal phosphate + dTDP-3-amino-2,3,6-trideoxy-D-threo-hexopyranos-4-ulose  (cytosol)
   Genes: pvd:CFBP1590__4426
Subsystem: Biosynthesis of vancomycin group antibiotics

1. ATP:molybdopterin adenylyltransferase, EC 2.7.7.75
   Molybdopterin + ATP <=> 5'-O-{[({[(5aR,8R,9aR)-2-amino-4-oxo-6-sulfanyl-7-sulfido-3,5,5a,8,9a,10-hexahydro-4H-pyrano[3,2-g]pteridin-8-yl]methoxy}phosphinato)oxy]phosphinato}adenosine + PPi  (cytosol)
   Genes: rpne:NCTC8284_03738
2. Adenylyl-Molybdopterin:Molybdate Molybdate Transferase (Amp-Forming), EC 2.10.1.1
   Molybdate + 5'-O-{[({[(5aR,8R,9aR)-2-amino-4-oxo-6-sulfanyl-7-sulfido-3,5,5a,8,9a,10-hexahydro-4H-pyrano[3,2-g]pteridin-8-yl]methoxy}phosphinato)oxy]phosphinato}adenosine + H+ <=> Mo-molybdopterin + H2O + AMP  (cytosol)
   Genes: aai:AARI_04680 or iva:Isova_2221
Subsystem: molybdenum cofactor biosynthesis

1. Carbonic acid hydro-lyase, EC 4.2.1.1
   H+ + H2CO3 <=> H2O + CO2  (cytosol)
   Genes: lil:LA_0579
Subsystem: cyanate degradation

1. Alcohol:Nad+ Oxidoreductase, EC 1.1.1.1
   (2-Naphthyl)methanol + NAD <=> 2-Naphthaldehyde + NADH + H+  (cytosol)
   Genes: tpe:Tpen_1516 or lil:LA_3354 or lic:LIC_11586 or bxe:Bxe_C1266 or lic:LIC_11357 or lil:LA_0325
2. 1-Hydroxymethylnaphthalene:Nad+ Oxidoreductase, EC 1.1.1.1
   1-Naphthalenemethanol + NAD <=> 1-Naphthaldehyde + NADH + H+  (cytosol)
   Genes: tpe:Tpen_1516 or lil:LA_3354 or lic:LIC_11586 or bxe:Bxe_C1266 or lic:LIC_11357 or lil:LA_0325
Subsystem: Naphthalene degradation

1. Retinol Dehydrogenase, EC 1.1.1.1, 1.1.1.105
   Retinol + NAD <=> Retinal + NADH + H+  (cytosol)
   Genes: tpe:Tpen_1516 or lil:LA_3354 or lic:LIC_11586 or bxe:Bxe_C1266 or lic:LIC_11357 or lil:LA_0325
Subsystem: Retinol metabolism

1. Cmp-3-Deoxy-D-Manno-Oct-2-Ulosonate:(Kdo)2-Lipid Iva 3-Deoxy-D-Manno-Oct-2-Ulosonate Transferase [(2->8) Glycosidic Bond-Forming], EC 2.4.99.14
   CMP-KDO + kdo2-lipid iva <=> Kdo3-lipid IVA + CMP + H+  (cytosol)
   Genes: hhl:Halha_2401 or lil:LA_1477 or abg:Asbog_01676
Subsystem: Kdo transfer to lipid IVA III (Chlamydia)

1. L-Lysine 2,3-aminomutase, EC 5.4.3.2
   L-Lysine <=> L-beta-Lysine  (cytosol)
   Genes: lic:LIC_11303 or lil:LB_298
Subsystem: Lysine degradation

1. Glutathione: 15-HPETE oxidoreductase, EC 1.11.1.9
   15(S)-HPETE + 2 GSH => Oxidized glutathione + 15(S)-HETE + H2O  (cytosol)
   Genes: lis:LIL_10968 or lic:LIC_13442
2. Glutathione: 5-HPETE oxidoreductase, EC 1.11.1.9
   5(S)-HPETE + 2 GSH => 5-HETE + H2O + Oxidized glutathione  (cytosol)
   Genes: lis:LIL_10968 or lic:LIC_13442
Subsystem: Arachidonic acid metabolism

1. R09354
   Plicamycin => 4'-keto-mithramycin + 2 H+  (cytosol)
   Genes: ag:CAK50787
2. rxn04550, EC 2.4.1.-
   dTDP-beta-D-mycarose + Premithramycin A2' <=> Premithramycin A3 + dTDP  (cytosol)
   Genes: ag:CAK50784
Subsystem: Biosynthesis of type II polyketide products

1. Dtdp-3-Amino-3,6-Dideoxy-Alpha-D-Galactopyranose:2-Oxoglutarate Aminotransferase, EC 2.6.1.90
   dTDP-3-amino-3,6-dideoxy-alpha-D-galactopyranose + 2-Oxoglutarate <=> TDP-3-keto-6-deoxy--alphaD-galactose + L-Glutamate  (cytosol)
   Genes: ag:AAS55722
2. Dtdp-4-Dehydro-6-Deoxy-Alpha-D-Glucopyranose:Dtdp-3-Dehydro-6-Deoxy-Alpha-D-Galactopyranose Isomerase, EC 5.3.2.3
   dTDP-4-oxo-6-deoxy-D-glucose <=> TDP-3-keto-6-deoxy--alphaD-galactose  (cytosol)
   Genes: ag:AAS55720
Subsystem: dTDP-3-acetamido-alpha-D-fucose biosynthesis

1. Penicillin amidohydrolase, EC 3.5.1.11
   Penam + H2O <=> 6-Aminopenicillanate + Carboxylic acid  (cytosol)
   Genes: lil:LA_0330
2. Cephalosporin-C acetylhdrolase, EC 3.1.1.41
   Cephalosporin C + H2O <=> Deacetylcephalosporin C + Acetate + H+  (cytosol)
   Genes: lkm:EFP84_03100
Subsystem: Penicillin and cephalosporin biosynthesis

1. N-Acetyl-D-galactosaminyl-(N-acetylneuraminyl)-D-galactosyl-D- glucosylceramide N-acetylhexosaminohydrolase, EC 3.2.1.52
   GM2 + H2O <=> N-Acetyl-beta-D-galactosamine + GM3  (cytosol)
   Genes: fbe:FF125_09250
Subsystem: Glycosphingolipid biosynthesis - ganglio series

1. Acetate Kinase (Ec:2.7.2.1), EC 2.7.2.15
   ATP + Acetate <=> Acetylphosphate + ADP  (cytosol)
   Genes: achr:C2U31_11105
2. (5-L-Glutamyl)-Peptide:Taurine 5-Glutamyltransferase, EC 2.3.2.2
   Taurine + (5-L-Glutamyl)-peptide <=> 5-Glutamyl-taurine + Peptide  (cytosol)
   Genes: lic:LIC_11813
Subsystem: Taurine and hypotaurine metabolism

1. 3-alpha(S)-Strictosidine tryptamine-lyase, EC 4.3.3.2
   Tryptamine + Secologanin => Strictosidine + H2O  (cytosol)
   Genes: lic:LIC_13366
Subsystem: Indole alkaloid biosynthesis

1. S-Adenosyl-L-Methionine:Erythromycin-C 3''-O-Methyltransferase, EC 2.1.1.254
   Abomacetin + S-Adenosyl-homocysteine + H+ <=> Erythromycin C + S-Adenosyl-L-methionine  (cytosol)
   Genes: sen:SACE_0728
2. S-Adenosyl-L-Methionine:Erythromycin-D 3''-O-Methyltransferase, EC 2.1.1.254
   Erythromycin B + S-Adenosyl-homocysteine + H+ <=> Erythromycin D + S-Adenosyl-L-methionine  (cytosol)
   Genes: sen:SACE_0728
Subsystem: Biosynthesis of 12-, 14- and 16-membered macrolides

1. Glu-Trna(Gln):L-Glutamine Amido-Ligase(Adp-Forming), EC 6.3.5.7
   Glu-tRNA(Gln) + H2O + ATP + L-Glutamine <=> Gln-tRNA(Gln) + ADP + Phosphate + L-Glutamate + H+  (cytosol)
   Genes: lil:LA_2508 or lil:LA_2507 or lil:LA_0256
2. Asp-tRNA(Asn):L-glutamine amido-ligase (ADP-forming), EC 6.3.5.6
   Asn-tRNA(Asn) + ADP + Phosphate + L-Glutamate + 2 H+ <=> Asp-tRNA(Asn) + H2O + ATP + L-Glutamine  (cytosol)
   Genes: lil:LA_2508 or lil:LA_2507 or lil:LA_0256
Subsystem: Aminoacyl-tRNA biosynthesis

1. Propionate--Coa Ligase, EC 6.2.1.1, 6.2.1.17
   ATP + CoA + Propionate => PPi + AMP + H+ + Propionyl-CoA  (cytosol)
   Genes: lic:LIC_13404
Subsystem: beta-alanine biosynthesis II

1. 1-deoxy-1-imino-D-erythrose 4-phosphate synthase, EC 2.2.1.1
   Aminofructose 6-phosphate + ribose-5-phosphate <=> Iminoerythrose 4-phosphate + Sedoheptulose7-phosphate  (cytosol)
   Genes: lil:LA_2632 or lil:LA_3219
Subsystem: Biosynthesis of ansamycins

1. Itaconate--CoA ligase (ADP-forming), EC 6.2.1.5
   Itaconate + ATP + CoA <=> Itaconyl-CoA + ADP + Phosphate  (cytosol)
   Genes: lil:LA_1102 or lil:LA_1101
Subsystem: C5-Branched dibasic acid metabolism

1. 3alpha,7alpha-dihydroxy-5beta-cholestanoyl-CoA 25-epimerase, EC 5.1.99.4
   (25R)-3alpha,7alpha-Dihydroxy-5beta-cholestanoyl-CoA <=> (25S)-3alpha,7alpha-Dihydroxy-5beta-cholestanoyl-CoA  (cytosol)
   Genes: lie:LIF_A2534
2. 3alpha,7alpha,12alpha-trihydroxy-5beta-cholestan-26-oyl-CoA25-epimerase, EC 5.1.99.4
   (25R)-3alpha,7alpha,12alpha-Trihydroxy-5beta-cholestan-26-oyl-CoA <=> (25S)-3alpha,7alpha,12alpha-Trihydroxy-5beta-cholestan-26-oyl-CoA  (cytosol)
   Genes: lie:LIF_A2534
Subsystem: Primary bile acid biosynthesis

1. rxn03867, EC 2.3.1.-, 2.3.1.M17
   Benzoylsuccinyl-CoA + CoA <=> Succinyl-CoA + Benzoyl-CoA  (cytosol)
   Genes: gme:Gmet_1528
Subsystem: Toluene degradation

1. FMNH2:NAD+ oxidoreductase, EC 1.5.1.-, 1.5.1.29, 1.5.1.39
   NAD + FMNH2 <=> NADH + FMN + H+  (cytosol)
   Genes: lje:BUE77_07795
2. FMN reductase, EC 1.5.1.-, 1.5.1.29, 1.5.1.38
   NADPH + FMN + H+ <=> NADP + FMNH2  (cytosol)
   Genes: ter:Tery_3252
Subsystem: Butirosin and neomycin biosynthesis

1. N-cyclohexylformamide hydro-lyase, EC 4.2.1.103
   N-Cyclohexylformamide + H+ <=> Cyclohexyl isocyanide + H2O  (cytosol)
   Genes: lie:LIF_A0444 or mym:A176_005178
Subsystem: Caprolactam degradation

1. R07385, EC 3.1.4.4
   Plasmenylethanolamine + H2O <=> 2-Acyl-1-(1-alkenyl)-sn-glycero-3-phosphate + H+ + Aminoethanol  (cytosol)
   Genes: weo:ASM33_05685 or fsi:Flexsi_0525
Subsystem: Ether lipid metabolism

1. Phosphoenolpyruvate:glycerone phosphotransferase, EC 2.7.1.121
   Glycerone + Phosphoenolpyruvate => Pyruvate + Glycerone-phosphate  (cytosol)
   Genes: arca:HC352_05765
Subsystem: glycerol degradation V

1. S-Methyl-5'-Thioadenosine Amidohydrolase, EC 3.5.4.31
   H2O + H+ + 5-Methylthioadenosine <=> 5'-Deoxy-5'-methylthioinosine + NH3  (cytosol)
   Genes: lic:LIC_10270
Subsystem: S-methyl-5'-thioadenosine degradation III

1. 4-Hydroxy-2-Oxo-Heptandioate Succinate Semialdehyde-Lyase (Pyruvate-Forming), EC 4.1.2.-, 4.1.2.52
   4-Hydroxy-2-ketopimelate <=> Pyruvate + 4-Oxobutanoate  (cytosol)
   Genes: mvz:myaer102_12110
Subsystem: 4-hydroxyphenylacetate degradation

1. Citrullinase, EC 3.5.1.20
   H2O + 2 H+ + Citrulline => CO2 + NH3 + Ornithine  (cytosol)
Subsystem: L-proline biosynthesis II (from arginine)

1. RXN-9458.ce
   2 Fe2+ [extracellular] => 2 Fe2+ [cytosol]
Subsystem: iron reduction and absorption

1. 2Keto-4Methyl-Pentanoate-Dehydrog-Rxn.M, EC 1.2.1.25
   NAD + CoA + 4MOP => NADH + CO2 + Isovaleryl-CoA  (cytosol)
Subsystem: L-leucine degradation I

1. Acyl-Coa:Sn-Glycerol-3-Phosphate 1-O-Acyltransferase, EC 2.3.1.15
   Glycerol-3-phosphate + strcoa => CoA + 1-octadecanoyl-sn-glycerol 3-phosphate  (cytosol)
Subsystem: superpathway of phospholipid biosynthesis I (bacteria)

1. Nicotinamidase, EC 3.5.1.19, 3.5.1.4
   H2O + Nicotinamide => NH3 + Niacin  (cytosol)
Subsystem: aldoxime degradation

1. L-alanine transport via diffusion (extracellular to periplasm)
   L-Alanine [extracellular] => L-Alanine [cytosol]
Subsystem: C4 photosynthetic carbon assimilation cycle, NAD-ME type